KBase model GCF_000147695.2: Oxidative Phosphorylation
Organism: Thermoanaerobacter wiegelii Rt8.B1
7 reactions and 4 genes.
The model file names no subsystems; reactions are grouped by the subsystem or pathway that their identifiers have in BiGG, VMH, KEGG or MetaCyc, so a group may be only a fragment of its pathway.

1. quinone reductase, EC 1.6.5.2, 1.6.5.3
   NADH + H+ + 2-Demethylmenaquinone 8 => NAD + 2-Demethylmenaquinol 8  (cytosol)
   Genes: THEWI_RS13325

2. NADH dehydrogenase (demethylmenaquinone-8 & 2.8 protons), EC 1.6.5.3
   NADH [cytosol] + 3.8 H+ [cytosol] + 2-Demethylmenaquinone 8 [cytosol] <=> NAD [cytosol] + 2.8 H+ [extracellular space] + 2-Demethylmenaquinol 8 [cytosol]
   Genes: THEWI_RS09155

3. lactate oxidation, EC 1.1.2.3
   L-Lactate + Ubiquinone-8 => Pyruvate + Ubiquinol-8  (cytosol)
   Genes: THEWI_RS01395

4. NADH dehydrogenase (menaquinone-8 & 0 protons), EC 1.6.5.3
   NADH + H+ + Menaquinone 8 => NAD + Menaquinol 8  (cytosol)
   Genes: THEWI_RS13325

5. Nitrate reductase (Menaquinol-8)
   2 H+ [cytosol] + Nitrate [cytosol] + Menaquinol 8 [cytosol] <=> H2O [cytosol] + 2 H+ [extracellular space] + Nitrite [cytosol] + Menaquinone 8 [cytosol]
   Genes: THEWI_RS04290

6. NADH dehydrogenase (menaquinone-8 & 2 protons), EC 1.6.5.3
   NADH [cytosol] + 3 H+ [cytosol] + Menaquinone 8 [cytosol] => NAD [cytosol] + 2 H+ [extracellular space] + Menaquinol 8 [cytosol]
   Genes: THEWI_RS09155

7. L-Lactate dehydrogenase (menaquinone), EC 1.1.2.3
   L-Lactate + Menaquinone 8 => Pyruvate + Menaquinol 8  (cytosol)
   Genes: THEWI_RS01395

Genes: THEWI_RS13325, THEWI_RS01395, THEWI_RS09155, THEWI_RS04290